Vitamin B12 metabolism in Corynebacterium ureicelerivorans
Subsystem of Corynebacterium_ureicelerivorans (opencobra/cobratoolbox), a genome-scale metabolic model of Corynebacterium ureicelerivorans. It holds 10 reactions and 4 genes.

1. Cobinamide adenyltransferase, EC 2.5.1.17
   H+ + ATP + Cobinamide <-> triphosphate(5-) + Adenosyl cobinamide  (cytosol)
   Genes: unknown gene

2. Adenosyl cobinamide kinase, EC 2.7.1.156
   ATP + Adenosyl cobinamide -> H+ + ADP + Adenosyl cobinamide phosphate  (cytosol)
   Genes: unknown gene

3. Adenosyl cobinamide phosphate guanyltransferase, EC 2.7.7.62
   H+ + Adenosyl cobinamide phosphate + GTP -> Diphosphate + Adenosine-GDP-cobinamide  (cytosol)
   Genes: unknown gene

4. Adenosylcobalamin 5-phosphate synthase, EC 2.7.8.26
   Adenosine-GDP-cobinamide + N1-(alpha-D-ribosyl)-5,6-dimethylbenzimidazole -> H+ + Adenosylcobalamin + GMP  (cytosol)
   Genes: unknown gene

5. precorrin-8X methylmutase, EC 5.4.99.60
   cobalt-precorrin 8 <-> Cobyrinate  (cytosol)
   Genes: g.244935.CDS.1141

6. precorrin-8X methylmutase, EC 5.4.99.61
   H+ + Precorrin 8 -> Hydrogenobyrinate  (cytosol)
   Genes: g.244935.CDS.1141

7. alpha-ribazole 5-phosphate phosphatase, EC 3.1.3.73
   H2O + N1-(5-Phospho-alpha-D-ribosyl)-5,6-dimethylbenzimidazole -> phosphate + N1-(alpha-D-ribosyl)-5,6-dimethylbenzimidazole  (cytosol)
   Genes: unknown gene

8. sirohydrochlorin cobaltochelatase, irreversible
   Co2+ + sirohydrochlorin -> H+ + cobalt-precorrin 2  (cytosol)
   Genes: g.244935.CDS.1002

9. S adenosyl L methionine uroporphyrinogen III C methyltransferase
   S-Adenosyl-L-methionine + Uroporphyrinogen III <-> H+ + S-Adenosyl-L-homocysteine + Precorrin 1  (cytosol)
   Genes: g.244935.CDS.230 or g.244935.CDS.1939

10. S adenosyl L methionine precorrin 1 C methyltransferase
   S-Adenosyl-L-methionine + Precorrin 1 <-> S-Adenosyl-L-homocysteine + dihydrosirohydrochlorin  (cytosol)
   Genes: g.244935.CDS.230 or g.244935.CDS.1939

Genes: g.244935.CDS.1141, g.244935.CDS.230, g.244935.CDS.1939, g.244935.CDS.1002